# Metabolic pathways - Mycobacterium mantenii (part 9 of 9)
KEGG pathway mman01100
Organism: Mycobacterium mantenii (Prokaryotes > Bacteria > Actinomycetota > Mycobacterium)
Projected from a reference pathway through KEGG orthologs, so not all of it need apply to this organism.

[Further reactions]
  Mannitol <=> D-Fructose. Mannitol + NAD+ <=> D-Fructose + NADH + H+ (R00868, EC 1.1.1.67). Catalysed by mannitol 2-dehydrogenase: MMAN_35630, MMAN_52610, mtlD (MMAN_52630).
  D-Sorbitol <=> D-Fructose. D-Sorbitol + NAD+ <=> D-Fructose + NADH + H+ (R00875, EC 1.1.1.14). Catalysed by L-iditol 2-dehydrogenase: MMAN_37560.
  Dolichyl phosphate D-mannose <=> GDP-mannose + Dolichyl phosphate. GDP-mannose + Dolichyl phosphate <=> GDP + Dolichyl phosphate D-mannose (R01009, EC 2.4.1.83). Catalysed by dolichol-phosphate mannosyltransferase: MMAN_15260.
  D-Ribose <=> D-Ribose 5-phosphate. ATP + D-Ribose <=> ADP + D-Ribose 5-phosphate (R01051, EC 2.7.1.15). Catalysed by ribokinase: rbsK (MMAN_23600).
  Butanal <=> Butanoyl-CoA. Butanal + CoA + NAD+ <=> Butanoyl-CoA + NADH + H+ (R01172, EC 1.2.1.10). Catalysed by acetaldehyde dehydrogenase: MMAN_48320.
  O-Acetyl-L-homoserine <=> L-Homocysteine. O-Acetyl-L-homoserine + Hydrogen sulfide <=> L-Homocysteine + Acetate (R01287, EC 2.5.1.49). Catalysed by O-acetylhomoserine (thiol)-lyase: metC.
  5-Methylcytosine <=> Thymine. 5-Methylcytosine + H2O <=> Thymine + Ammonia (R01411, EC 3.5.4.1). Catalysed by cytosine/creatinine deaminase: MMAN_18060.
  Cob(I)alamin <=> Cobamide coenzyme. ATP + Cob(I)alamin <=> Triphosphate + Cobamide coenzyme (R01492, EC 2.5.1.17). Catalysed by cob(I)alamin adenosyltransferase: MMAN_25780; cob(I)alamin adenosyltransferase: cobO.
  Pyridoxal <=> Pyridoxine. Pyridoxine + NADP+ <=> Pyridoxal + NADPH + H+ (R01708, EC 1.1.1.65). Catalysed by pyridoxine 4-dehydrogenase: MMAN_05160, MMAN_53480, MMAN_56390.
  Pyridoxal <=> Pyridoxamine. Pyridoxamine + H2O + Oxygen <=> Pyridoxal + Ammonia + Hydrogen peroxide (R01710, EC 1.4.3.5). Catalysed by pyridoxamine 5'-phosphate oxidase: pdxH.
  Pyridoxal <=> Pyridoxine. Pyridoxine + Oxygen <=> Pyridoxal + Hydrogen peroxide (R01711, EC 1.4.3.5). Catalysed by pyridoxamine 5'-phosphate oxidase: pdxH.
  (R)-S-Lactoylglutathione <=> (R)-Lactate. (R)-S-Lactoylglutathione + H2O <=> Glutathione + (R)-Lactate (R01736, EC 3.1.2.6). Catalysed by hydroxyacylglutathione hydrolase: MMAN_05490, MMAN_07630.
  O-Acetyl-L-homoserine <=> L-Homoserine. Acetyl-CoA + L-Homoserine <=> CoA + O-Acetyl-L-homoserine (R01776, EC 2.3.1.31). Catalysed by homoserine O-acetyltransferase/O-succinyltransferase: metX.
  O-Acetyl-L-homoserine <=> L-Homocysteine. O-Acetyl-L-homoserine + Thiosulfate + Thioredoxin + H+ <=> L-Homocysteine + Sulfite + Thioredoxin disulfide + Acetate (R02026). Catalysed by cystathionine gamma-synthase: metB; O-acetylhomoserine (thiol)-lyase: metC.
  Imidazole-4-acetaldehyde <=> Imidazole-4-acetate. Imidazole-4-acetaldehyde + NAD+ + H2O <=> Imidazole-4-acetate + NADH + H+ (R04065, EC 1.2.1.3). Catalysed by aldehyde dehydrogenase (NAD+): MMAN_21200, aldH, MMAN_24570, MMAN_27540, MMAN_28190, MMAN_36710, MMAN_37840, MMAN_38500, MMAN_41550, MMAN_43130, aldA, MMAN_51100.
  N-Methylhistamine <=> Methylimidazole acetaldehyde. N-Methylhistamine + H2O + Oxygen <=> Methylimidazole acetaldehyde + Ammonia + Hydrogen peroxide (R04674, EC 1.4.3.4). Catalysed by monoamine oxidase: MMAN_28360, aofH.
  Nicotinamide-beta-riboside <=> Nicotinamide. Nicotinamide-beta-riboside + Orthophosphate <=> Nicotinamide + alpha-D-Ribose 1-phosphate (R02294, EC 2.4.2.1). Catalysed by purine-nucleoside phosphorylase: punA.
  Nicotinamide D-ribonucleotide <=> NAD+. NAD+ + H2O <=> AMP + Nicotinamide D-ribonucleotide (R00103, EC 3.6.1.22, 3.6.1.9). Catalysed by NAD+ diphosphatase: nudC; nucleoside triphosphate diphosphatase: mazG.
  Nicotinamide D-ribonucleotide <=> NAD+. ATP + Nicotinamide D-ribonucleotide <=> Diphosphate + NAD+ (R00137, EC 2.7.7.18). Catalysed by nicotinate-nucleotide adenylyltransferase: nadD.
  Deoxycytidine <=> Deoxyuridine. Deoxycytidine + H2O <=> Deoxyuridine + Ammonia (R02485, EC 3.5.4.5). Catalysed by cytidine deaminase: cdd.
  Deoxyuridine <=> Uracil. Deoxyuridine + Orthophosphate <=> Uracil + 2-Deoxy-D-ribose 1-phosphate (R02484, EC 2.4.2.4, 2.4.2.1). Catalysed by thymidine phosphorylase: deoA; purine-nucleoside phosphorylase: punA.
  (R)-S-Lactoylglutathione <=> Methylglyoxal. (R)-S-Lactoylglutathione <=> Glutathione + Methylglyoxal (R02530, EC 4.4.1.5). Catalysed by lactoylglutathione lyase: MMAN_18570, MMAN_56800.
  beta-D-Fructose 6-phosphate <=> alpha-D-Glucose 6-phosphate. alpha-D-Glucose 6-phosphate <=> beta-D-Fructose 6-phosphate (R02740, EC 5.3.1.9). Catalysed by glucose-6-phosphate isomerase: pgi.
  2-Deoxy-D-ribose 5-phosphate <=> D-Glyceraldehyde 3-phosphate. 2-Deoxy-D-ribose 5-phosphate <=> D-Glyceraldehyde 3-phosphate + Acetaldehyde (R01066, EC 4.1.2.4). Catalysed by deoxyribose-phosphate aldolase: deoC (MMAN_33900).
  2-Deoxy-D-ribose 5-phosphate <=> Deoxyribose. 2-Deoxy-D-ribose 5-phosphate + ADP <=> Deoxyribose + ATP (R02750, EC 2.7.1.15). Catalysed by ribokinase: rbsK.
  3-Oxoacyl-[acyl-carrier protein] <=> (3R)-3-Hydroxyacyl-[acyl-carrier protein]. (3R)-3-Hydroxyacyl-[acyl-carrier protein] + NADP+ <=> 3-Oxoacyl-[acyl-carrier protein] + NADPH + H+ (R02767, EC 1.1.1.100). Catalysed by 3-oxoacyl-[acyl-carrier protein] reductase: MMAN_07620, MMAN_07650, MMAN_10260, MMAN_15360, MMAN_25210, fabG2, MMAN_28530, fabG4, MMAN_39230, MMAN_40840, MMAN_41380, MMAN_42530, MMAN_50530, MMAN_55000.
  UDP-N-acetylmuramoyl-L-alanine <=> UDP-N-acetylmuramoyl-L-alanyl-D-glutamate. ATP + UDP-N-acetylmuramoyl-L-alanine + D-Glutamate <=> ADP + Orthophosphate + UDP-N-acetylmuramoyl-L-alanyl-D-glutamate (R02783, EC 6.3.2.9). Catalysed by UDP-N-acetylmuramoylalanine--D-glutamate ligase: murD (MMAN_16900).
  UDP-N-acetylmuramoyl-L-alanyl-gamma-D-glutamyl-L-lysine <=> UDPMurNAc(oyl-L-Ala-D-gamma-Glu-L-Lys-D-Ala-D-Ala). ATP + UDP-N-acetylmuramoyl-L-alanyl-gamma-D-glutamyl-L-lysine + D-Alanyl-D-alanine <=> ADP + Orthophosphate + UDPMurNAc(oyl-L-Ala-D-gamma-Glu-L-Lys-D-Ala-D-Ala) (R04573, EC 6.3.2.10). Catalysed by UDP-N-acetylmuramoyl-tripeptide--D-alanyl-D-alanine ligase: murF.
  UDPMurNAc(oyl-L-Ala-D-gamma-Glu-L-Lys-D-Ala-D-Ala) <=> MurAc(oyl-L-Ala-D-gamma-Glu-L-Lys-D-Ala-D-Ala)-diphospho-undecaprenol. UDPMurNAc(oyl-L-Ala-D-gamma-Glu-L-Lys-D-Ala-D-Ala) + di-trans,poly-cis-Undecaprenyl phosphate <=> UMP + MurAc(oyl-L-Ala-D-gamma-Glu-L-Lys-D-Ala-D-Ala)-diphospho-undecaprenol (R05629, EC 2.7.8.13). Catalysed by phospho-N-acetylmuramoyl-pentapeptide-transferase: mraY.
  MurAc(oyl-L-Ala-D-gamma-Glu-L-Lys-D-Ala-D-Ala)-diphospho-undecaprenol <=> Undecaprenyl-diphospho-N-acetylmuramoyl-(N-acetylglucosamine)-L-alanyl-gamma-D-glutamyl-L-lysyl-D-alanyl-D-alanine. MurAc(oyl-L-Ala-D-gamma-Glu-L-Lys-D-Ala-D-Ala)-diphospho-undecaprenol + UDP-N-acetyl-alpha-D-glucosamine <=> Undecaprenyl-diphospho-N-acetylmuramoyl-(N-acetylglucosamine)-L-alanyl-gamma-D-glutamyl-L-lysyl-D-alanyl-D-alanine + UDP (R05662, EC 2.4.1.227). Catalysed by UDP-N-acetylglucosamine--N-acetylmuramyl-(pentapeptide) pyrophosphoryl-undecaprenol N-acetylglucosamine transferase: murG.
  Undecaprenyl-diphospho-N-acetylmuramoyl-(N-acetylglucosamine)-L-alanyl-gamma-D-glutamyl-L-lysyl-D-alanyl-D-alanine <=> Undecaprenyl-diphospho-N-acetylmuramoyl-(N-acetylglucosamine)-L-alanyl-D-isoglutaminyl-L-lysyl-D-alanyl-D-alanine. ATP + Undecaprenyl-diphospho-N-acetylmuramoyl-(N-acetylglucosamine)-L-alanyl-gamma-D-glutamyl-L-lysyl-D-alanyl-D-alanine + Ammonia <=> ADP + Orthophosphate + Undecaprenyl-diphospho-N-acetylmuramoyl-(N-acetylglucosamine)-L-alanyl-D-isoglutaminyl-L-lysyl-D-alanyl-D-alanine (R05030, EC 6.3.5.13). Catalysed by lipid II isoglutaminyl synthase (glutamine-hydrolysing): cobQ2 (MMAN_46160); lipid II isoglutaminyl synthase (glutamine-hydrolysing): MMAN_46170.
  XTP <=> Xanthosine 5'-phosphate. XTP + H2O <=> Xanthosine 5'-phosphate + Diphosphate (R02720, EC 3.6.1.66). Catalysed by XTP/dITP diphosphohydrolase: MMAN_25470.
  5-Hydroxyindoleacetaldehyde <=> Serotonin. Serotonin + H2O + Oxygen <=> 5-Hydroxyindoleacetaldehyde + Ammonia + Hydrogen peroxide (R02908, EC 1.4.3.4). Catalysed by monoamine oxidase: MMAN_28360, aofH.
  Pantetheine <=> Pantetheine 4'-phosphate. ATP + Pantetheine <=> ADP + Pantetheine 4'-phosphate (R02971, EC 2.7.1.33). Catalysed by type I pantothenate kinase: coaA; type III pantothenate kinase: coaX.
  UDP-N-acetylmuramoyl-L-alanine <=> UDP-N-acetylmuramate. ATP + UDP-N-acetylmuramate + L-Alanine <=> ADP + Orthophosphate + UDP-N-acetylmuramoyl-L-alanine (R03193, EC 6.3.2.8). Catalysed by UDP-N-acetylmuramate--alanine ligase: murC (MMAN_16870).
  O-Acetyl-L-homoserine <=> L-Cystathionine. O-Acetyl-L-homoserine + L-Cysteine <=> L-Cystathionine + Acetate (R03217, EC 2.5.1.48). Catalysed by cystathionine gamma-synthase: metB.
  4-Trimethylammoniobutanal <=> 4-Trimethylammoniobutanoate. 4-Trimethylammoniobutanal + NAD+ + H2O <=> 4-Trimethylammoniobutanoate + NADH + H+ (R03283, EC 1.2.1.3). Catalysed by aldehyde dehydrogenase (NAD+): MMAN_21200, aldH, MMAN_24570, MMAN_27540, MMAN_28190, MMAN_36710, MMAN_37840, MMAN_38500, MMAN_41550, MMAN_43130, aldA, MMAN_51100.
  2-Carboxy-2,5-dihydro-5-oxofuran-2-acetate <=> 3-Carboxy-cis,cis-muconate (R03307, EC 5.5.1.2). Catalysed by 3-carboxy-cis,cis-muconate cycloisomerase: pcaB (MMAN_05030).
  3-Carboxy-cis,cis-muconate <=> 3,4-Dihydroxybenzoate. 3,4-Dihydroxybenzoate + Oxygen <=> 3-Carboxy-cis,cis-muconate (R01631, EC 1.13.11.3). Catalysed by protocatechuate 3,4-dioxygenase, alpha subunit: MMAN_05020; protocatechuate 3,4-dioxygenase, beta subunit: pcaH (MMAN_05010).
  3-(2,3-Dihydroxyphenyl)propanoate <=> 2-Hydroxy-6-oxonona-2,4-diene-1,9-dioate. 3-(2,3-Dihydroxyphenyl)propanoate + Oxygen <=> 2-Hydroxy-6-oxonona-2,4-diene-1,9-dioate (R04376, EC 1.13.11.16). Catalysed by 2,3-dihydroxyphenylpropionate 1,2-dioxygenase: mhpB_1, mhpB_2.
  2-Carboxy-2,5-dihydro-5-oxofuran-2-acetate <=> 2-Oxo-2,3-dihydrofuran-5-acetate. 2-Carboxy-2,5-dihydro-5-oxofuran-2-acetate <=> 2-Oxo-2,3-dihydrofuran-5-acetate + CO2 (R03470, EC 4.1.1.44). Catalysed by 4-carboxymuconolactone decarboxylase: pcaC_1 (MMAN_04110), MMAN_22560, pcaC_3 (MMAN_49070), pcaC_4 (MMAN_50990), MMAN_57390.
  Cyanate <=> Carbamate. Cyanate + H+ + HCO3- <=> CO2 + Carbamate (R03546, EC 4.2.1.104). Catalysed by cyanate lyase: cynS (MMAN_32490).
  Carbamate <=> Carbamoyl phosphate. ATP + Carbamate <=> ADP + Carbamoyl phosphate (R01395, EC 6.3.5.5). Catalysed by carbamoyl-phosphate synthase large subunit: carB; carbamoyl-phosphate synthase small subunit: carA.
  D-Allose 6-phosphate <=> D-Allulose 6-phosphate (R09030, EC 5.3.1.6). Catalysed by ribose 5-phosphate isomerase B: rpiB.
  L-Selenocysteine <=> L-Alanine + Hydrogen selenide. L-Selenocysteine + Reduced acceptor <=> Hydrogen selenide + L-Alanine + Acceptor (R03599, EC 4.4.1.16). Catalysed by cysteine desulfurase / selenocysteine lyase: csd (MMAN_06980), csd1 (MMAN_20210).
  Hydrogen selenide <=> Selenophosphoric acid. ATP + Hydrogen selenide + H2O <=> AMP + Selenophosphoric acid + Orthophosphate (R03595, EC 2.7.9.3). Catalysed by selenide, water dikinase: selD (MMAN_46480).
  Selenophosphoric acid <=> L-Selenocysteinyl-tRNA(Sec). L-Seryl-tRNA(Sec) + Selenophosphoric acid <=> L-Selenocysteinyl-tRNA(Sec) + Orthophosphate (R08219, EC 2.9.1.1). Catalysed by L-seryl-tRNA(Ser) seleniumtransferase: selA (MMAN_46470).
  Aminoacetone <=> Methylglyoxal. Aminoacetone + H2O + Oxygen <=> Methylglyoxal + Ammonia + Hydrogen peroxide (R02529, EC 1.4.3.4). Catalysed by monoamine oxidase: MMAN_28360, aofH.
  Phylloquinone <=> Phylloquinol. Phylloquinone + NADH + H+ <=> Phylloquinol + NAD+ (R03816, EC 1.6.5.2). Catalysed by NAD(P)H dehydrogenase (quinone): wrbA; NAD(P)H dehydrogenase (quinone): MMAN_21650.
  Glutaminyl-tRNA <=> L-Glutamyl-tRNA(Gln). Glutaminyl-tRNA + L-Glutamate + Orthophosphate + ADP <=> L-Glutamyl-tRNA(Gln) + L-Glutamine + ATP + H2O (R03905, EC 6.3.5.7). Catalysed by aspartyl-tRNA(Asn)/glutamyl-tRNA(Gln) amidotransferase subunit A: gatA (MMAN_01050); aspartyl-tRNA(Asn)/glutamyl-tRNA(Gln) amidotransferase subunit B: gatB (MMAN_01080); aspartyl-tRNA(Asn)/glutamyl-tRNA(Gln) amidotransferase subunit C: gatC (MMAN_01040).
  3-Hydroxyisovaleryl-CoA <=> 3-Methylcrotonyl-CoA. 3-Hydroxyisovaleryl-CoA <=> 3-Methylcrotonyl-CoA + H2O (R04137, EC 4.2.1.17). Catalysed by enoyl-CoA hydratase: echA17, echA12, echA14, echA8; 3-hydroxyacyl-CoA dehydrogenase / enoyl-CoA hydratase / 3-hydroxybutyryl-CoA epimerase: MMAN_51450.
  (2S,3S)-3-Hydroxy-2-methylbutanoyl-CoA <=> 2-Methylacetoacetyl-CoA. (2S,3S)-3-Hydroxy-2-methylbutanoyl-CoA + NAD+ <=> 2-Methylacetoacetyl-CoA + NADH + H+ (R04203, EC 1.1.1.35). Catalysed by 3-hydroxyacyl-CoA dehydrogenase / enoyl-CoA hydratase / 3-hydroxybutyryl-CoA epimerase: MMAN_51450.
  (2S,3S)-3-Hydroxy-2-methylbutanoyl-CoA <=> 2-Methylbut-2-enoyl-CoA. (2S,3S)-3-Hydroxy-2-methylbutanoyl-CoA <=> 2-Methylbut-2-enoyl-CoA + H2O (R04204, EC 4.2.1.17). Catalysed by enoyl-CoA hydratase: echA17, echA12, echA14, echA8; 3-hydroxyacyl-CoA dehydrogenase / enoyl-CoA hydratase / 3-hydroxybutyryl-CoA epimerase: MMAN_51450.
  2-Methylbut-2-enoyl-CoA <=> (S)-2-Methylbutanoyl-CoA. (S)-2-Methylbutanoyl-CoA + Acceptor <=> 2-Methylbut-2-enoyl-CoA + Reduced acceptor (R03172, EC 1.3.8.5, 1.3.8.7). Catalysed by acyl-CoA dehydrogenase: MMAN_22790, fadE4, MMAN_37810, fadE1, MMAN_40290, MMAN_40820, MMAN_41420, acd_5, acd_6, MMAN_44020, MMAN_45220, MMAN_50690, fadE13, MMAN_56300, fadE23, MMAN_56830, MMAN_57580; short-chain 2-methylacyl-CoA dehydrogenase: fadE19.
  3-(3-Hydroxyphenyl)propanoic acid <=> 3-(2,3-Dihydroxyphenyl)propanoate. 3-(3-Hydroxyphenyl)propanoic acid + Oxygen + NADH + H+ <=> 3-(2,3-Dihydroxyphenyl)propanoate + H2O + NAD+ (R06786, EC 1.14.13.127). Catalysed by 3-(3-hydroxy-phenyl)propionate hydroxylase: mhpA_1, mhpA_2.
  Phenylpropanoate <=> cis-3-(Carboxy-ethyl)-3,5-cyclo-hexadiene-1,2-diol. Phenylpropanoate + Oxygen + NADH + H+ <=> cis-3-(Carboxy-ethyl)-3,5-cyclo-hexadiene-1,2-diol + NAD+ (R06782, EC 1.14.12.19). Catalysed by 3-phenylpropionate/trans-cinnamate dioxygenase ferredoxin reductase component: MMAN_12160, hcaD, MMAN_55680.
  5-Hydroxyindoleacetaldehyde <=> 5-Hydroxyindoleacetate. 5-Hydroxyindoleacetaldehyde + NAD+ + H2O <=> 5-Hydroxyindoleacetate + H+ + NADH (R04903, EC 1.2.1.3). Catalysed by aldehyde dehydrogenase (NAD+): MMAN_21200, aldH, MMAN_24570, MMAN_27540, MMAN_28190, MMAN_36710, MMAN_37840, MMAN_38500, MMAN_41550, MMAN_43130, aldA, MMAN_51100.
  5-Hydroxykynurenamine <=> 4,6-Dihydroxyquinoline. 5-Hydroxykynurenamine + H2O + Oxygen <=> 4,6-Dihydroxyquinoline + Ammonia + Hydrogen peroxide + H2O (R04908, EC 1.4.3.4). Catalysed by monoamine oxidase: MMAN_28360, aofH.
  Se-Methyl-L-selenocysteine <=> Methaneselenol. Se-Methyl-L-selenocysteine + H2O <=> Pyruvate + Ammonia + Methaneselenol (R09366, EC 4.4.1.1). Catalysed by cystathionine gamma-lyase: MMAN_00980.
  L-Selenocysteine <=> L-Selenocystathionine. O-Phosphorylhomoserine + L-Selenocysteine <=> L-Selenocystathionine + Orthophosphate (R04944, EC 2.5.1.48). Catalysed by cystathionine gamma-synthase: metB.
  L-Selenocystathionine <=> Selenohomocysteine. L-Selenocystathionine + H2O <=> Selenohomocysteine + Ammonia + Pyruvate (R04941, EC 4.4.1.13). Catalysed by cysteine-S-conjugate beta-lyase: MMAN_19050.
  Selenohomocysteine <=> L-Selenomethionine. Selenohomocysteine + 5-Methyltetrahydropteroyltri-L-glutamate <=> L-Selenomethionine + Tetrahydropteroyltri-L-glutamate (R09365, EC 2.1.1.13, 2.1.1.14). Catalysed by 5-methyltetrahydrofolate--homocysteine methyltransferase: MMAN_15900; 5-methyltetrahydropteroyltriglutamate--homocysteine methyltransferase: metE.
  L-Selenomethionine <=> Methaneselenol. L-Selenomethionine + H2O <=> Methaneselenol + Ammonia + 2-Oxobutanoate (R04770, EC 4.4.1.1). Catalysed by cystathionine gamma-lyase: MMAN_00980.
  L-Selenomethionine <=> Selenomethionyl-tRNA(Met). ATP + L-Selenomethionine + tRNA(Met) <=> AMP + Diphosphate + Selenomethionyl-tRNA(Met) (R04773, EC 6.1.1.10). Catalysed by methionyl-tRNA synthetase: metG (MMAN_53640).
  L-Selenocysteine <=> L-Selenocystathionine. O-Succinyl-L-homoserine + L-Selenocysteine <=> L-Selenocystathionine + Succinate (R04946, EC 2.5.1.48). Catalysed by cystathionine gamma-synthase: metB.
  trans-3-Chloroacrylic acid <=> trans-3-Chloroallyl aldehyde. trans-3-Chloroallyl aldehyde + H2O <=> trans-3-Chloroacrylic acid + 2 H+ (R05237, EC 1.2.1.3). Catalysed by aldehyde dehydrogenase (NAD+): MMAN_21200, aldH, MMAN_24570, MMAN_27540, MMAN_28190, MMAN_36710, MMAN_37840, MMAN_38500, MMAN_41550, MMAN_43130, aldA, MMAN_51100.
  trans-3-Chloroallyl aldehyde <=> trans-3-Chloro-2-propene-1-ol. trans-3-Chloro-2-propene-1-ol + NAD+ <=> trans-3-Chloroallyl aldehyde + NADH + H+ (R05233, EC 1.1.1.1). Catalysed by S-(hydroxymethyl)glutathione dehydrogenase / alcohol dehydrogenase: adhB_1, adhB_2; alcohol dehydrogenase, propanol-preferring: adhA.
  trans-3-Chloro-2-propene-1-ol <=> trans-1,3-Dichloropropene. trans-1,3-Dichloropropene + H2O <=> trans-3-Chloro-2-propene-1-ol + Hydrochloric acid (R05367, EC 3.8.1.5). Catalysed by haloalkane dehalogenase: dhmA1 (MMAN_19070), MMAN_45720.
  cis-3-Chloroacrylic acid <=> cis-3-Chloroallyl aldehyde. cis-3-Chloroallyl aldehyde + H2O <=> cis-3-Chloroacrylic acid + 2 H+ (R05238, EC 1.2.1.3). Catalysed by aldehyde dehydrogenase (NAD+): MMAN_21200, aldH, MMAN_24570, MMAN_27540, MMAN_28190, MMAN_36710, MMAN_37840, MMAN_38500, MMAN_41550, MMAN_43130, aldA, MMAN_51100.
  cis-3-Chloroallyl aldehyde <=> cis-3-Chloro-2-propene-1-ol. cis-3-Chloro-2-propene-1-ol + NAD+ <=> cis-3-Chloroallyl aldehyde + NADH + H+ (R05234, EC 1.1.1.1). Catalysed by S-(hydroxymethyl)glutathione dehydrogenase / alcohol dehydrogenase: adhB_1, adhB_2; alcohol dehydrogenase, propanol-preferring: adhA.
  cis-3-Chloro-2-propene-1-ol <=> cis-1,3-Dichloropropene. cis-1,3-Dichloropropene + H2O <=> cis-3-Chloro-2-propene-1-ol + Hydrochloric acid (R05368, EC 3.8.1.5). Catalysed by haloalkane dehalogenase: dhmA1, MMAN_45720.
  Chloroacetic acid <=> Chloroacetaldehyde. Chloroacetaldehyde + NAD+ + H2O <=> Chloroacetic acid + NADH + H+ (R05286, EC 1.2.1.3). Catalysed by aldehyde dehydrogenase (NAD+): MMAN_21200, aldH, MMAN_24570, MMAN_27540, MMAN_28190, MMAN_36710, MMAN_37840, MMAN_38500, MMAN_41550, MMAN_43130, aldA, MMAN_51100.
  2-Chloroethanol <=> 1,2-Dichloroethane. 1,2-Dichloroethane + H2O <=> 2-Chloroethanol + Hydrochloric acid (R05284, EC 3.8.1.5). Catalysed by haloalkane dehalogenase: dhmA1, MMAN_45720.
  Chloroacetic acid <=> Glycolate. Chloroacetic acid + H2O <=> Glycolate + Hydrochloric acid (R05287, EC 3.8.1.2). Catalysed by 2-haloacid dehalogenase: MMAN_43930, dehII (MMAN_49370).
  Adipyl-CoA <=> 5-Carboxy-2-pentenoyl-CoA. Adipyl-CoA + FAD <=> 5-Carboxy-2-pentenoyl-CoA + FADH2 (R06943, EC 1.3.99.-). Catalysed by acyl-CoA dehydrogenase: MMAN_25370.
  cis-2-Chloro-4-carboxymethylenebut-2-en-1,4-olide <=> 2-Chloromaleylacetate. cis-2-Chloro-4-carboxymethylenebut-2-en-1,4-olide + H2O <=> 2-Chloromaleylacetate (R05511, EC 3.1.1.45). Catalysed by carboxymethylenebutenolidase: MMAN_03200, MMAN_15300, MMAN_54140.
  Biuret <=> Urea-1-carboxylate. Biuret + H2O <=> Urea-1-carboxylate + Ammonia (R05563, EC 3.5.1.84). Catalysed by biuret amidohydrolase: MMAN_25010.
  Cobalt-precorrin 3 <=> Cobalt-precorrin 4. Cobalt-precorrin 3 + S-Adenosyl-L-methionine <=> Cobalt-precorrin 4 + S-Adenosyl-L-homocysteine (R05809, EC 2.1.1.131). Catalysed by precorrin-2 C20-methyltransferase / precorrin-3B C17-methyltransferase: cobIJ.
  4'-Hydroxyacetophenone <=> 4-Hydroxyphenyl acetate. 4'-Hydroxyacetophenone + NADPH + H+ + Oxygen <=> 4-Hydroxyphenyl acetate + NADP+ + H2O (R06892, EC 1.14.13.84). Catalysed by 4-hydroxyacetophenone monooxygenase: MMAN_12600.
  4-Fluoromuconolactone <=> 2-Maleylacetate. 4-Fluoromuconolactone + H2O <=> 2-Maleylacetate + Hydrofluoric acid (R08121, EC 3.1.1.45). Catalysed by carboxymethylenebutenolidase: MMAN_03200, MMAN_15300, MMAN_54140.
  Linamarin <=> Acetone cyanohydrin. Linamarin + H2O <=> Acetone cyanohydrin + beta-D-Glucose (R10040, EC 3.2.1.21). Catalysed by beta-glucosidase: bglS.
  (S)-2-Aminobutanoate <=> 2-Oxobutanoate. (S)-2-Aminobutanoate + 2-Oxoglutarate <=> 2-Oxobutanoate + L-Glutamate (R10991, EC 2.6.1.42). Catalysed by branched-chain amino acid aminotransferase: MMAN_16030, ilvE.
  (S)-2-Aminobutanoate <=> gamma-L-Glutamyl-L-2-aminobutyrate. ATP + L-Glutamate + (S)-2-Aminobutanoate <=> ADP + Orthophosphate + gamma-L-Glutamyl-L-2-aminobutyrate (R10993, EC 6.3.2.2). Catalysed by glutamate---cysteine ligase: gshA.
  Triacylated phosphatidyl-myo-inositol tetramannoside <=> Triacylated phosphatidyl-myo-inositol pentamannoside. beta-D-Mannosylphosphodecaprenol + Triacylated phosphatidyl-myo-inositol tetramannoside <=> Decaprenol phosphate + Triacylated phosphatidyl-myo-inositol pentamannoside (R11997, EC 2.4.1.-). Catalysed by alpha-1,2-mannosyltransferase: pimE (MMAN_27900).
  Bilirubin <=> Biliverdin. Bilirubin + Oxidised coenzyme F420-(gamma-Glu)n <=> Biliverdin + Reduced coenzyme F420-(gamma-Glu)n (R12481, EC 1.3.98.-). Catalysed by F420H(2)-dependent biliverdin reductase: MMAN_15480.
  Daidzin <=> Daidzein. Daidzin + H2O <=> Daidzein + beta-D-Glucose (R13051, EC 3.2.1.21). Catalysed by beta-glucosidase: bglS.
  1,3,4,6-Tetrachloro-1,4-cyclohexadiene + H2O <=> 2,4,5-Trichloro-2,5-cyclohexadiene-1-ol + Hydrochloric acid (R05369, EC 3.8.1.5). Catalysed by haloalkane dehalogenase: dhmA1, MMAN_45720.
  2,4,5-Trichloro-2,5-cyclohexadiene-1-ol + H2O <=> 2,5-Dichloro-2,5-cyclohexadiene-1,4-diol + Hydrochloric acid (R05370, EC 3.8.1.5). Catalysed by haloalkane dehalogenase: dhmA1, MMAN_45720.

[Other genes on the map]
  MMAN_13180: plasma-membrane proton-efflux P-type ATPase [K01535; EC 7.1.2.1]
  MMAN_26200: steroid Delta-isomerase [K01822; EC 5.3.3.1]
  MMAN_48410: hypothetical protein [K01822; EC 5.3.3.1]
  MMAN_48950: hypothetical protein [K01822; EC 5.3.3.1]
  MMAN_54410: steroid Delta-isomerase [K01822; EC 5.3.3.1]
  atpB (MMAN_25870): ATP synthase subunit a [K02108]
  atpFH (MMAN_25840): ATP synthase subunit b-delta [K02109, K02113]
  atpF (MMAN_25850): ATP synthase subunit b [K02109]
  atpE (MMAN_25860): ATP synthase subunit c [K02110]
  atpA (MMAN_25830): ATP synthase subunit alpha [K02111; EC 7.1.2.2, 7.2.2.1]
  atpD (MMAN_25810): ATP synthase subunit beta [K02112; EC 7.1.2.2, 7.2.2.1]
  atpC (MMAN_25800): ATP synthase epsilon chain [K02114]
  atpG (MMAN_25820): ATP synthase gamma chain [K02115]
  ctaD_1 (MMAN_00470): putative cytochrome c oxidase subunit 1 [K02274; EC 7.1.1.9]
  ctaD_2 (MMAN_20770): putative cytochrome c oxidase subunit 1 [K02274; EC 7.1.1.9]
  MMAN_58340: hypothetical protein [K02274; EC 7.1.1.9]
  ctaC (MMAN_17320): putative cytochrome c oxidase subunit 2 [K02275; EC 7.1.1.9]
  ctaE (MMAN_17250): putative cytochrome c oxidase subunit 3 [K02276; EC 7.1.1.9]
  MMAN_50210: hypothetical protein [K02639]
  pbpB (MMAN_16940): penicillin-binding protein 2 [K03587; EC 3.4.16.4]
  ndh (MMAN_11980): NADH dehydrogenase [K03885; EC 1.6.5.9]
  ndhA (MMAN_34980): NADH dehydrogenase NdhA [K03885; EC 1.6.5.9]
  MMAN_53410: dehydrogenase [K03885; EC 1.6.5.9]
  MMAN_55660: dehydrogenase [K03885; EC 1.6.5.9]
  qcrC (MMAN_17260): cytochrome bc1 complex cytochrome c subunit [K03889; EC 7.1.1.8]
  qcrA (MMAN_17270): cytochrome bc1 complex Rieske iron-sulfur subunit [K03890; EC 7.1.1.8]
  qcrB (MMAN_17280): cytochrome bc1 complex cytochrome b subunit [K03891; EC 7.1.1.8]
  pbpA (MMAN_40190): penicillin-binding protein [K05364]
  dacB2 (MMAN_01760): D-alanyl-D-alanine carboxypeptidase [K07258; EC 3.4.16.4]
  MMAN_29820: D-alanyl-D-alanine carboxypeptidase [K07258; EC 3.4.16.4]
  MMAN_47320: D-alanyl-D-alanine carboxypeptidase/D-alanyl-D-alanine-endopeptidase [K07259; EC 3.4.16.4, 3.4.21.-]
  aftA (MMAN_44830): arabinofuranosyltransferase AftA [K13686; EC 2.4.2.46]
  aftB (MMAN_44650): terminal beta-(1->2)-arabinofuranosyltransferase [K13687; EC 2.4.2.-]
  MMAN_08740: membrane protein [K14340; EC 2.4.1.-]
  MMAN_35700: mannosyltransferase [K14340; EC 2.4.1.-]
  MMAN_29630: acid phosphatase [K21302; EC 3.1.3.64]
  MMAN_04670: stearoyl-CoA 9-desaturase [K22769; EC 1.14.19.-]
  MMAN_10610: fatty acid desaturase [K22769; EC 1.14.19.-]
  MMAN_28550: stearoyl-CoA 9-desaturase [K22769; EC 1.14.19.-]
  desA3 (MMAN_30620): NADPH-dependent stearoyl-CoA 9-desaturase [K22769; EC 1.14.19.-]
  MMAN_38100: fatty acid desaturase [K22769; EC 1.14.19.-]
  MMAN_52210: fatty acid desaturase [K22769; EC 1.14.19.-]
  MMAN_10600: oxidoreductase [K22770]
  MMAN_28560: NADPH oxidoreductase [K22770]
  MMAN_38110: oxidoreductase [K22770]
  ctaF (MMAN_17310): putative cytochrome c oxidase polypeptide 4 [K27109; EC 7.1.1.9]
  MMAN_28950: hypothetical protein [K27775]

[Modules complete in this genome]
  Valine/isoleucine biosynthesis, pyruvate => valine / 2-oxobutanoate => isoleucine (M00019)
  Serine biosynthesis, glycerate-3P => serine (M00020)
  Cysteine biosynthesis, serine => cysteine (M00021)
  GABA (gamma-Aminobutyrate) shunt (M00027)
  C10-C20 isoprenoid biosynthesis, bacteria (M00364)
  C10-C20 isoprenoid biosynthesis, archaea (M00365)
  Histidine biosynthesis, PRPP => histidine (M00026)
  Ornithine biosynthesis, glutamate => ornithine (M00028)
  De novo purine biosynthesis, PRPP + glutamine => IMP (M00048)
  Adenine ribonucleotide biosynthesis, IMP => ADP,ATP (M00049)
  Guanine ribonucleotide biosynthesis, IMP => GDP,GTP (M00050)
  Pyrimidine ribonucleotide biosynthesis, UMP => UDP/UTP,CDP/CTP (M00052)
  Deoxyribonucleotide biosynthesis, ADP/GDP/CDP/UDP => dATP/dGTP/dCTP/dUTP (M00053)
  beta-Oxidation, acyl-CoA synthesis (M00086)
  Cysteine biosynthesis, homocysteine + serine => cysteine (M00338)
  NADH:quinone oxidoreductase, prokaryotes (M00144)
  Succinate dehydrogenase, prokaryotes (M00149)
  Citrate cycle, first carbon oxidation, oxaloacetate => 2-oxoglutarate (M00010)
  Citrate cycle, second carbon oxidation, 2-oxoglutarate => oxaloacetate (M00011)
  Glyoxylate cycle (M00012)
  Glycolysis, core module involving three-carbon compounds (M00002)
  Gluconeogenesis, oxaloacetate => fructose-6P (M00003)
  Pentose phosphate pathway (Pentose phosphate cycle) (M00004)
  PRPP biosynthesis, ribose-5P => PRPP (M00005)
  Pentose phosphate pathway, oxidative phase, glucose-6P => ribulose-5P (M00006)
  Glycolysis (Embden-Meyerhof pathway), glucose => pyruvate (M00001)
  NAD biosynthesis, aspartate => quinolinate => NAD (M00115)
  Pantothenate biosynthesis, valine/L-aspartate => pantothenate (M00119)
  Pentose phosphate pathway, non-oxidative phase, fructose-6P => ribose-5P (M00007)
  Citrate cycle (TCA cycle, Krebs cycle) (M00009)
  Proline biosynthesis, glutamate => proline (M00015)
  Lysine biosynthesis, succinyl-DAP pathway, aspartate => lysine (M00016)
  Methionine biosynthesis, aspartate => homoserine => methionine (M00017)
  Threonine biosynthesis, aspartate => homoserine => threonine (M00018)
  Coenzyme A biosynthesis, pantothenate => CoA (M00120)
  Cobalamin biosynthesis, cobyrinate a,c-diamide => cobalamin (M00122)
  Biotin biosynthesis, pimeloyl-ACP/CoA => biotin (M00123)
  C5 isoprenoid biosynthesis, non-mevalonate pathway (M00096)
  Lycopene biosynthesis, geranylgeranyl-PP => lycopene (M00097)
  Propanoyl-CoA metabolism, propanoyl-CoA => succinyl-CoA (M00741)
  Assimilatory sulfate reduction, sulfate => H2S (M00176)
  Trans-cinnamate degradation, trans-cinnamate => acetyl-CoA (M00545)
  Cytochrome bc1 complex respiratory unit (M00151)
  Cytochrome c oxidase, prokaryotes (M00155)
  UDP-Glc biosynthesis, Glc => UDP-Glc (M00549)
  Glycine cleavage system (M00621)
  Galactose degradation, Leloir pathway, galactose => alpha-D-glucose-1P (M00632)
  UDP-Gal biosynthesis, Gal => UDP-Gal (M00554)
  Dissimilatory nitrate reduction, nitrate => ammonia (M00530)
  Isoleucine biosynthesis, threonine => 2-oxobutanoate => isoleucine (M00570)
  F-type ATPase, prokaryotes and chloroplasts (M00157)
  Phosphate acetyltransferase-acetate kinase pathway, acetyl-CoA => acetate (M00579)
  Leucine biosynthesis, 2-oxoisovalerate => 2-oxoisocaproate (M00432)
  Fatty acid biosynthesis, initiation (M00082)
  Fatty acid biosynthesis, elongation (M00083)
  CAM (Crassulacean acid metabolism), dark (M00168)
  Pyruvate oxidation, pyruvate => acetyl-CoA (M00307)
  beta-Oxidation (M00087)
  Phosphatidylethanolamine (PE) biosynthesis, PA => PS => PE (M00093)
  Arginine biosynthesis, ornithine => arginine (M00844)
  Siroheme biosynthesis, glutamyl-tRNA => siroheme (M00846)
  dTDP-L-Rha biosynthesis, Glc-1P => dTDP-L-Rha (M00793)
  Glycogen biosynthesis, glucose-1P => glycogen/starch (M00854)
  Lipoic acid biosynthesis, plants and bacteria, octanoyl-ACP => dihydrolipoyl-E2/H (M00881)
  Pyrimidine deoxyribonucleotide biosynthesis, UDP => dTTP (M00938)
  Proline degradation, proline => glutamate (M00970)
  Proline metabolism (M00972)
  Heme biosynthesis, bacteria, glutamyl-tRNA => coproporphyrin III => heme (M00926)
  UDP-GlcNAc biosynthesis, prokaryotes, Fru-6P => UDP-GlcNAc (M00909)
  Pyridoxal phosphate biosynthesis, R5P + glyceraldehyde-3P + glutamine => pyridoxal-P (M00916)
  UDP-MurNAc biosynthesis, Fru-6P => UDP-MurNAc (M00995)
  UDP-GlcA/GalA biosynthesis, UDP-Glc => UDP-GlcA => UDP-GalA (M00999)
  Ergothioneine biosynthesis, bacteria, histidine => ergothioneine (M01062)
  Ornithine-ammonia cycle (M00978)
  Galactofuranan biosynthesis, decaprenyl phosphate + UDP-GlcNAc (+ dTDP-Rha/UDP-Galf) => GL-5 (M00888)
  Mycolic acid biosynthesis, meromycolic acid + alpha-carboxyacyl-CoA + trehalose => TMM => TDM/mAGP/GMM (M00887)
  UDP-Galf biosynthesis, UDP-Glc => UDP-Galf (M01004)
  Meromycolic acid biosynthesis, initiation and elongation FAS II (KasA) (M00885)
  Methylcitrate cycle (M00982)
  GDP-Man biosynthesis, Fru-6P => GDP-Man (M01000)
  Meromycolic acid biosynthesis, initiation and elongation FAS II (KasA and KasB) (M00886)

[Related pathways]
  Glycolysis / Gluconeogenesis; Citrate cycle (TCA cycle); Pentose phosphate pathway; Pentose and glucuronate interconversions; Fructose and mannose metabolism; Galactose metabolism; Ascorbate and aldarate metabolism; Fatty acid biosynthesis; Fatty acid degradation; Steroid biosynthesis; Secondary bile acid biosynthesis; Ubiquinone and other terpenoid-quinone biosynthesis; Oxidative phosphorylation; Arginine biosynthesis; Purine metabolism; Pyrimidine metabolism; Alanine, aspartate and glutamate metabolism; Glycine, serine and threonine metabolism; Monobactam biosynthesis; Cysteine and methionine metabolism; Valine, leucine and isoleucine degradation; Valine, leucine and isoleucine biosynthesis; Lysine biosynthesis; Lysine degradation; Arginine and proline metabolism; Carbapenem biosynthesis; Histidine metabolism; Tyrosine metabolism; Phenylalanine metabolism; Chlorocyclohexane and chlorobenzene degradation; Benzoate degradation; Fluorobenzoate degradation; Tryptophan metabolism; Phenylalanine, tyrosine and tryptophan biosynthesis; Novobiocin biosynthesis; beta-Alanine metabolism; Taurine and hypotaurine metabolism; Selenocompound metabolism; Cyanoamino acid metabolism; D-Amino acid metabolism; Glutathione metabolism; Starch and sucrose metabolism; Other types of O-glycan biosynthesis; Mannose type O-glycan biosynthesis; Amino sugar and nucleotide sugar metabolism; Streptomycin biosynthesis; Polyketide sugar unit biosynthesis; Acarbose and validamycin biosynthesis; Lipopolysaccharide biosynthesis; O-Antigen nucleotide sugar biosynthesis; O-Antigen repeat unit biosynthesis; Exopolysaccharide biosynthesis; Peptidoglycan biosynthesis; Teichoic acid biosynthesis; Glycerolipid metabolism; Inositol phosphate metabolism; Glycerophospholipid metabolism; Lipoarabinomannan (LAM) biosynthesis; Arabinogalactan biosynthesis - Mycobacterium; alpha-Linolenic acid metabolism; Pyruvate metabolism; Dioxin degradation; Xylene degradation; Toluene degradation; Polycyclic aromatic hydrocarbon degradation; Chloroalkane and chloroalkene degradation; Naphthalene degradation; Aminobenzoate degradation; Glyoxylate and dicarboxylate metabolism; Nitrotoluene degradation; Propanoate metabolism; Ethylbenzene degradation; Styrene degradation; Butanoate metabolism; C5-Branched dibasic acid metabolism; One carbon pool by folate; Methane metabolism; Carbon fixation by Calvin cycle; Other carbon fixation pathways; Thiamine metabolism; Riboflavin metabolism; Vitamin B6 metabolism; Nicotinate and nicotinamide metabolism; Pantothenate and CoA biosynthesis; Biotin metabolism; Lipoic acid metabolism; Folate biosynthesis; Atrazine degradation; Porphyrin metabolism; Terpenoid backbone biosynthesis; Limonene degradation; Carotenoid biosynthesis; Pinene, camphor and geraniol degradation; Nitrogen metabolism; Sulfur metabolism; Caprolactam degradation; Degradation of flavonoids; Drug metabolism - other enzymes; Steroid degradation; Biosynthesis of various plant secondary metabolites; Biosynthesis of unsaturated fatty acids; Biosynthesis of siderophore group nonribosomal peptides; Biosynthesis of vancomycin group antibiotics; Biosynthesis of enediyne antibiotics
